One subsystem of AGORA2 Acinetobacter baumannii Naval 2, a genome-scale metabolic model of Acinetobacter baumannii Naval 2, version 2.01: 4 reactions and 6 genes.

1. 2,5-dioxopentanoate:NADP+ 5-oxidoreductase, EC 1.2.1.3, 1.2.1.26
   2,5-Dioxopentanoate + H2O + NADP+ ⇌ 2-Oxoglutarate + 2 H+ + NADPH  (cytosol)
   Genes: ACINNAV2_RS15455 or ACINNAV2_RS20165 or ACINNAV2_RS12150

2. arabinose-5-phosphate isomerase, EC 5.3.1.13
   D-ribulose 5-phosphate(2-) ⇌ D-Arabinose 5-phosphate  (cytosol)
   Genes: ACINNAV2_RS06865

3. L-ribulose-5-phosphate 3-epimerase, EC 5.1.3.22, 5.-.-.-
   L-Ribulose 5-phosphate ⇌ L-Xylulose 5-phosphate  (cytosol)
   Genes: 903922.3.2526_38.peg

4. D-Xylonate hydro-lyase, EC 4.2.1.82
   D-Xylonate → 2-Dehydro-3-deoxy-D-xylonate + H2O  (cytosol)
   Genes: ACINNAV2_RS06180

Subsystem: Pentose and glucuronate interconversions